Cardiolipin Biosynthesis CL(13:0/13:0/18:2(9Z,11Z)/21:0) (SMP0225170)

Organism: Homo sapiens
Category: Metabolite Pathway / Metabolic

Description
Cardiolipin (CL) is an important component of the inner mitochondrial membrane where it constitutes about 20% of the total lipid composition. It is essential for the optimal function of numerous enzymes that are involved in mitochondrial energy metabolism (Wikipedia). Cardiolipin biosynthesis occurs mainly in the mitochondria, but there also exists an alternative synthesis route for CDP-diacylglycerol that takes place in the endoplasmic reticulum. This second route may supplement this pathway. All membrane-localized enzymes are coloured dark green in the image. First, dihydroxyacetone phosphate (or glycerone phosphate) from glycolysis is used by the cytosolic enzyme glycerol-3-phosphate dehydrogenase [NAD(+)] to synthesize sn-glycerol 3-phosphate. Second, the mitochondrial outer membrane enzyme glycerol-3-phosphate acyltransferase esterifies an acyl-group to the sn-1 position of sn-glycerol 3-phosphate to form 1-acyl-sn-glycerol 3-phosphate (lysophosphatidic acid or LPA). Third, the enzyme 1-acyl-sn-glycerol-3-phosphate acyltransferase converts LPA into phosphatidic acid (PA or 1,2-diacyl-sn-glycerol 3-phosphate) by esterifying an acyl-group to the sn-2 position of the glycerol backbone. PA is then transferred to the inner mitochondrial membrane to continue cardiolipin synthesis. Fourth, magnesium-dependent phosphatidate cytidylyltransferase catalyzes the conversion of PA into CDP-diacylglycerol. Fifth, CDP-diacylglycerol--glycerol-3-phosphate 3-phosphatidyltransferase synthesizes phosphatidylglycerophosphate (PGP). Sixth, phosphatidylglycerophosphatase and protein-tyrosine phosphatase dephosphorylates PGP to form phosphatidylglycerol (PG). Last, cardiolipin synthase catalyzes the synthesis of cardiolipin by transferring a phosphatidyl group from a second CDP-diacylglycerol to PG. It requires a divalent metal cation cofactor.

References
PMID 16678169, PMID 21173190, PMID 22409430, PMID 16460752, PMID 24549054, PMID 7772607, PMID 14702039, PMID 17974005